One subsystem of EMBL GEMs Lactobacillus siliginis DSM 22696, a genome-scale metabolic model of Lactobacillus siliginis DSM 22696: 5 reactions and 2 genes.
The model file names no subsystems; reactions are grouped by the subsystem or pathway that their identifiers have in BiGG, VMH, KEGG or MetaCyc, so a group may be only a fragment of its pathway.

1. 5 deoxyribos 5 ylhomocysteinase, EC 4.4.1.21
   H2O + S-Ribosyl-L-homocysteine => L-Homocysteine + D-Ribose  (cytosol)

2. L methionine R oxide reductase  trdrd
   Reduced thioredoxin + L methionine R oxide => H2O + L-Methionine + Oxidized thioredoxin  (cytosol)
   Genes: WP_057808930.1

3. L methionine R oxide  H2O2
   Hydrogen peroxide + L-Methionine => H2O + L methionine R oxide  (cytosol)
   Genes: WP_057808930.1

4. L methionine S oxide reductase  H2O2
   Hydrogen peroxide + L-Methionine => H2O + L Methionine S oxide  (cytosol)
   Genes: WP_057808928.1

5. L methionine S oxide reductase  trdrd, EC 1.8.4.13, 1.8.4.14
   Reduced thioredoxin + L Methionine S oxide => H2O + L-Methionine + Oxidized thioredoxin  (cytosol)
   Genes: WP_057808928.1

Subsystem: Amino acids and related molecules